Inositol phosphate metabolism in Homo sapiens (part 1 of 2)
Subsystem of ecModel_batch (SysBioChalmers/EnzymeConstrained_humanModels), a genome-scale metabolic model of Homo sapiens. It holds 318 reactions and 84 genes.

1. (arm)
   5-pp-inspP5 + H2O → pmet_HMR_7654  (nucleus)
   Genes: IP6K2 or PPIP5K2 or PPIP5K1 or IP6K1

2. (No1)
   0.0092593 prot_Q9UHH9 [extracellular] + pmet_HMR_7654 [nucleus] → H+ [nucleus] + myo-inositol-hexakisphosphate [nucleus] + Pi [nucleus]
   Genes: IP6K2

3. (No2)
   7.3099e-06 prot_O43314 [extracellular] + pmet_HMR_7654 [nucleus] → H+ [nucleus] + myo-inositol-hexakisphosphate [nucleus] + Pi [nucleus]
   Genes: PPIP5K2

4. (No3)
   7.3099e-06 prot_Q6PFW1 [extracellular] + pmet_HMR_7654 [nucleus] → H+ [nucleus] + myo-inositol-hexakisphosphate [nucleus] + Pi [nucleus]
   Genes: PPIP5K1

5. (No4)
   0.0092593 prot_Q92551 [extracellular] + pmet_HMR_7654 [nucleus] → H+ [nucleus] + myo-inositol-hexakisphosphate [nucleus] + Pi [nucleus]
   Genes: IP6K1

6. (No1)
   1D-myo-inositol-1,3,4,6-tetrakisphosphate [nucleus] + ATP [nucleus] + 0.00014119 prot_Q8NFU5 [extracellular] → 1D-myo-inositol-1,3,4,5,6-pentakisphosphate [nucleus] + ADP [nucleus] + H+ [nucleus]
   Genes: IPMK

7. (arm)
   1D-myo-inositol-bisdiphosphate-tetrakisphosphate + 2 H2O → pmet_HMR_8836  (nucleus)
   Genes: IP6K2 or PPIP5K2 or PPIP5K1 or IP6K1

8. (No1)
   0.0092593 prot_Q9UHH9 [extracellular] + pmet_HMR_8836 [nucleus] → 1D-myo-inositol-1,3,4,5,6-pentakisphosphate [nucleus] + H+ [nucleus] + Pi [nucleus] + PPi [nucleus]
   Genes: IP6K2

9. (No2)
   7.3099e-06 prot_O43314 [extracellular] + pmet_HMR_8836 [nucleus] → 1D-myo-inositol-1,3,4,5,6-pentakisphosphate [nucleus] + H+ [nucleus] + Pi [nucleus] + PPi [nucleus]
   Genes: PPIP5K2

10. (No3)
   7.3099e-06 prot_Q6PFW1 [extracellular] + pmet_HMR_8836 [nucleus] → 1D-myo-inositol-1,3,4,5,6-pentakisphosphate [nucleus] + H+ [nucleus] + Pi [nucleus] + PPi [nucleus]
   Genes: PPIP5K1

11. (No4)
   0.0092593 prot_Q92551 [extracellular] + pmet_HMR_8836 [nucleus] → 1D-myo-inositol-1,3,4,5,6-pentakisphosphate [nucleus] + H+ [nucleus] + Pi [nucleus] + PPi [nucleus]
   Genes: IP6K1

12. HMR_8801
   1D-myo-inositol-1,3,4-trisphosphate + H2O → inositol-1,3-bisphosphate + Pi  (cytosol)

13. (No1)
   H2O [cytosol] + inositol-1,3-bisphosphate [cytosol] + 2.8607e-07 prot_Q13496 [extracellular] → inositol-1-phosphate [cytosol] + Pi [cytosol]
   Genes: MTM1

14. (No1)
   inositol-1-phosphate [cytosol] + 0.00092593 prot_Q9NPH2 [extracellular] → glucose-6-phosphate [cytosol]
   Genes: ISYNA1

15. (No1)
   glucose-6-phosphate [cytosol] + 0.00092593 prot_Q9NPH2 [extracellular] → 1D-myo-inositol-3-phosphate [cytosol]
   Genes: ISYNA1

16. (arm)
   1D-myo-inositol-3-phosphate + H2O → pmet_HMR_6571  (cytosol)
   Genes: BPNT2 or IMPA1 or IMPA2

17. (No1)
   1.712e-05 prot_Q9NX62 [extracellular] + pmet_HMR_6571 [cytosol] → inositol [cytosol] + Pi [cytosol]
   Genes: BPNT2

18. (No2)
   1.712e-05 prot_P29218 [extracellular] + pmet_HMR_6571 [cytosol] → inositol [cytosol] + Pi [cytosol]
   Genes: IMPA1

19. (No3)
   1.712e-05 prot_O14732 [extracellular] + pmet_HMR_6571 [cytosol] → inositol [cytosol] + Pi [cytosol]
   Genes: IMPA2

20. (arm)
   H2O + inositol-1-phosphate → pmet_HMR_6540  (cytosol)
   Genes: BPNT2 or IMPA1 or IMPA2

21. (No1)
   1.712e-05 prot_Q9NX62 [extracellular] + pmet_HMR_6540 [cytosol] → inositol [cytosol] + Pi [cytosol]
   Genes: BPNT2

22. (No2)
   pmet_HMR_6540 [cytosol] + 1.712e-05 prot_P29218 [extracellular] → inositol [cytosol] + Pi [cytosol]
   Genes: IMPA1

23. (No3)
   pmet_HMR_6540 [cytosol] + 1.712e-05 prot_O14732 [extracellular] → inositol [cytosol] + Pi [cytosol]
   Genes: IMPA2

24. (arm)
   H2O + PI pool → pmet_HMR_0663  (cytosol)
   Genes: PLCB4 or PLCD4 or PLCG1 or PLCB2 or PLCE1 or PLCB3 or PLCL2 or PLCD3 or PLCD1 or ENSG00000197943 or PLCXD2

25. (No1)
   pmet_HMR_0663 [cytosol] + 3.2051e-07 prot_Q15147 [extracellular] → 1,2-diacylglycerol-LD-PI pool [cytosol] + H+ [cytosol] + inositol-1-phosphate [cytosol]
   Genes: PLCB4

26. (No2)
   pmet_HMR_0663 [cytosol] + 3.2051e-07 prot_Q9BRC7 [extracellular] → 1,2-diacylglycerol-LD-PI pool [cytosol] + H+ [cytosol] + inositol-1-phosphate [cytosol]
   Genes: PLCD4

27. (No3)
   pmet_HMR_0663 [cytosol] + 3.2051e-07 prot_P19174 [extracellular] → 1,2-diacylglycerol-LD-PI pool [cytosol] + H+ [cytosol] + inositol-1-phosphate [cytosol]
   Genes: PLCG1

28. (No4)
   pmet_HMR_0663 [cytosol] + 3.2051e-07 prot_Q00722 [extracellular] → 1,2-diacylglycerol-LD-PI pool [cytosol] + H+ [cytosol] + inositol-1-phosphate [cytosol]
   Genes: PLCB2

29. (No5)
   pmet_HMR_0663 [cytosol] + 3.2051e-07 prot_Q9P212 [extracellular] → 1,2-diacylglycerol-LD-PI pool [cytosol] + H+ [cytosol] + inositol-1-phosphate [cytosol]
   Genes: PLCE1

30. (No6)
   pmet_HMR_0663 [cytosol] + 3.2051e-07 prot_Q01970 [extracellular] → 1,2-diacylglycerol-LD-PI pool [cytosol] + H+ [cytosol] + inositol-1-phosphate [cytosol]
   Genes: PLCB3

31. (No7)
   pmet_HMR_0663 [cytosol] + 3.2051e-07 prot_Q9UPR0 [extracellular] → 1,2-diacylglycerol-LD-PI pool [cytosol] + H+ [cytosol] + inositol-1-phosphate [cytosol]
   Genes: PLCL2

32. (No8)
   pmet_HMR_0663 [cytosol] + 3.2051e-07 prot_Q8N3E9 [extracellular] → 1,2-diacylglycerol-LD-PI pool [cytosol] + H+ [cytosol] + inositol-1-phosphate [cytosol]
   Genes: PLCD3

33. (No9)
   pmet_HMR_0663 [cytosol] + 3.2051e-07 prot_P51178 [extracellular] → 1,2-diacylglycerol-LD-PI pool [cytosol] + H+ [cytosol] + inositol-1-phosphate [cytosol]
   Genes: PLCD1

34. (No10)
   pmet_HMR_0663 [cytosol] + 3.2051e-07 prot_P16885 [extracellular] → 1,2-diacylglycerol-LD-PI pool [cytosol] + H+ [cytosol] + inositol-1-phosphate [cytosol]
   Genes: ENSG00000197943

35. (No11)
   pmet_HMR_0663 [cytosol] + 3.2051e-07 prot_Q0VAA5 [extracellular] → 1,2-diacylglycerol-LD-PI pool [cytosol] + H+ [cytosol] + inositol-1-phosphate [cytosol]
   Genes: PLCXD2

36. (No1)
   ATP [cytosol] + PI pool [cytosol] + 0.015035 prot_Q8NEB9 [extracellular] → 1-phosphatidyl-1D-myo-inositol-3-phosphate [cytosol] + ADP [cytosol] + H+ [cytosol]
   Genes: PIK3C3

37. (arm)
   1-phosphatidyl-1D-myo-inositol-3-phosphate + H2O → pmet_HMR_6543  (cytosol)
   Genes: MTMR12 or MTM1

38. (No1)
   pmet_HMR_6543 [cytosol] + 2.8607e-07 prot_Q9C0I1 [extracellular] → PI pool [cytosol] + Pi [cytosol]
   Genes: MTMR12

39. (arm)
   ATP + PI pool → pmet_HMR_6546  (cytosol)
   Genes: PI4K2B or PI4KB or PI4K2A or PI4KA

40. (No1)
   pmet_HMR_6546 [cytosol] + 0.00010028 prot_Q8TCG2 [extracellular] → 1-phosphatidyl-1D-myo-inositol-4-phosphate [cytosol] + ADP [cytosol] + H+ [cytosol]
   Genes: PI4K2B

41. (arm)
   1-phosphatidyl-1D-myo-inositol-4-phosphate + H2O → pmet_HMR_6547  (cytosol)
   Genes: PHPT1 or MTMR1 or MTMR2 or TNS2 or NT5DC3 or FIG4 or NT5C or SGPP1 or CTDSPL2 or MTMR6 or DUSP11 or PTPDC1 or MTMR14 or INPPL1 or PMPCA or INPP5F or NT5M or PLPP6 or SACM1L or MDP1

42. (No1)
   1.5432e-05 prot_Q9NRX4 [extracellular] + pmet_HMR_6547 [cytosol] → PI pool [cytosol] + Pi [cytosol]
   Genes: PHPT1

43. (arm)
   ATP + PI pool → pmet_HMR_6579  (cytosol)
   Genes: PIP5K1A or PIP5KL1 or PIP5K1C

44. (No1)
   0.00060106 prot_Q99755 [extracellular] + pmet_HMR_6579 [cytosol] → 1-phosphatidyl-1D-myo-inositol-5-phosphate [cytosol] + ADP [cytosol] + H+ [cytosol]
   Genes: PIP5K1A

45. (arm)
   1-phosphatidyl-1D-myo-inositol-5-phosphate + ATP → pmet_HMR_6554  (cytosol)
   Genes: PIP4K2A or PIP4K2C or PIP4K2B

46. (No1)
   pmet_HMR_6554 [cytosol] + 0.026455 prot_P48426 [extracellular] → ADP [cytosol] + H+ [cytosol] + phosphatidylinositol-4,5-bisphosphate [cytosol]
   Genes: PIP4K2A

47. (arm)
   H2O + phosphatidylinositol-4,5-bisphosphate → pmet_HMR_6552  (cytosol)
   Genes: SYNJ2 or OCRL or INPP5E or SYNJ1 or INPP5B

48. (No1)
   pmet_HMR_6552 [cytosol] + 0.00012816 prot_O15056 [extracellular] → 1-phosphatidyl-1D-myo-inositol-4-phosphate [cytosol] + Pi [cytosol]
   Genes: SYNJ2

49. (No1)
   1-phosphatidyl-1D-myo-inositol-4-phosphate [cytosol] + ATP [cytosol] + 7.7809e-07 prot_O00443 [extracellular] + 7.7809e-07 prot_O00750 [extracellular] → 1-phosphatidyl-1D-myo-inositol-3,4-bisphosphate [cytosol] + ADP [cytosol] + H+ [cytosol]
   Genes: PIK3C2A and PIK3C2B

50. (arm)
   1-phosphatidyl-1D-myo-inositol-3,4-bisphosphate + H2O → pmet_HMR_6549  (cytosol)
   Genes: INPP4A or INPP4B

51. (No1)
   pmet_HMR_6549 [cytosol] + 2.8607e-07 prot_Q96PE3 [extracellular] → 1-phosphatidyl-1D-myo-inositol-3-phosphate [cytosol] + Pi [cytosol]
   Genes: INPP4A

52. (No1)
   1-phosphatidyl-1D-myo-inositol-3-phosphate [cytosol] + ATP [cytosol] + 7.7809e-07 prot_Q9Y2I7 [extracellular] → 1-phosphatidyl-myo-inositol-3,5-bisphosphate [cytosol] + ADP [cytosol] + H+ [cytosol]
   Genes: PIKFYVE

53. (arm)
   1-phosphatidyl-myo-inositol-3,5-bisphosphate + H2O → pmet_HMR_6545  (cytosol)
   Genes: PHPT1 or MTMR1 or MTMR2 or TNS2 or NT5DC3 or FIG4 or NT5C or SGPP1 or CTDSPL2 or MTMR6 or DUSP11 or PTPDC1 or MTMR14 or INPPL1 or PMPCA or INPP5F or NT5M or PLPP6 or SACM1L or MDP1

54. (No1)
   pmet_HMR_6545 [cytosol] + 1.5432e-05 prot_Q9NRX4 [extracellular] → 1-phosphatidyl-1D-myo-inositol-3-phosphate [cytosol] + Pi [cytosol]
   Genes: PHPT1

55. (arm)
   1-phosphatidyl-1D-myo-inositol-3-phosphate + ATP → pmet_HMR_8813  (cytosol)
   Genes: PIP5K1A or PIP5KL1 or PIP5K1C

56. (No1)
   0.00060106 prot_Q99755 [extracellular] + pmet_HMR_8813 [cytosol] → 1-phosphatidyl-1D-myo-inositol-3,4-bisphosphate [cytosol] + ADP [cytosol] + H+ [cytosol]
   Genes: PIP5K1A

57. (No1)
   1-phosphatidyl-1D-myo-inositol-3,4-bisphosphate [cytosol] + H2O [cytosol] + 1.0767e-06 prot_P60484 [extracellular] → 1-phosphatidyl-1D-myo-inositol-4-phosphate [cytosol] + Pi [cytosol]
   Genes: PTEN

58. (arm)
   1-phosphatidyl-1D-myo-inositol-4-phosphate + ATP → pmet_HMR_6551  (cytosol)
   Genes: PIP5K1A or PIP5KL1 or PIP5K1C

59. (No1)
   pmet_HMR_6551 [cytosol] + 0.00060106 prot_Q99755 [extracellular] → ADP [cytosol] + H+ [cytosol] + phosphatidylinositol-4,5-bisphosphate [cytosol]
   Genes: PIP5K1A

60. (arm)
   H2O + phosphatidylinositol-4,5-bisphosphate → pmet_HMR_6553  (cytosol)
   Genes: PIP4P2 or PIP4P1

61. (No1)
   pmet_HMR_6553 [cytosol] + 2.8607e-07 prot_Q8N4L2 [extracellular] → 1-phosphatidyl-1D-myo-inositol-5-phosphate [cytosol] + Pi [cytosol]
   Genes: PIP4P2

62. (No1)
   1-phosphatidyl-1D-myo-inositol-5-phosphate [cytosol] + H2O [cytosol] + 1.0767e-06 prot_P60484 [extracellular] → PI pool [cytosol] + Pi [cytosol]
   Genes: PTEN

63. (No1)
   1-phosphatidyl-1D-myo-inositol-5-phosphate [cytosol] + ATP [cytosol] + 0.015035 prot_Q8NEB9 [extracellular] → 1-phosphatidyl-myo-inositol-3,5-bisphosphate [cytosol] + ADP [cytosol] + H+ [cytosol]
   Genes: PIK3C3

64. (No1)
   1-phosphatidyl-1D-myo-inositol-5-phosphate [cytosol] + ATP [cytosol] + 0.015035 prot_Q8NEB9 [extracellular] → ADP [cytosol] + H+ [cytosol] + phosphatidylinositol-3,5-bisphosphate [cytosol]
   Genes: PIK3C3

65. (arm)
   H2O + phosphatidylinositol-3,5-bisphosphate → pmet_HMR_6591  (cytosol)
   Genes: PHPT1 or MTMR1 or MTMR2 or TNS2 or NT5DC3 or FIG4 or NT5C or SGPP1 or CTDSPL2 or MTMR6 or DUSP11 or PTPDC1 or MTMR14 or INPPL1 or PMPCA or INPP5F or NT5M or PLPP6 or SACM1L or MDP1

66. (No1)
   1.5432e-05 prot_Q9NRX4 [extracellular] + pmet_HMR_6591 [cytosol] → 1-phosphatidyl-1D-myo-inositol-5-phosphate [cytosol] + Pi [cytosol]
   Genes: PHPT1

67. (No2)
   2.8607e-07 prot_Q13613 [extracellular] + pmet_HMR_6591 [cytosol] → 1-phosphatidyl-1D-myo-inositol-5-phosphate [cytosol] + Pi [cytosol]
   Genes: MTMR1

68. (No3)
   2.8607e-07 prot_Q13614 [extracellular] + pmet_HMR_6591 [cytosol] → 1-phosphatidyl-1D-myo-inositol-5-phosphate [cytosol] + Pi [cytosol]
   Genes: MTMR2

69. (No4)
   2.8607e-07 prot_Q63HR2 [extracellular] + pmet_HMR_6591 [cytosol] → 1-phosphatidyl-1D-myo-inositol-5-phosphate [cytosol] + Pi [cytosol]
   Genes: TNS2

70. (No5)
   2.8607e-07 prot_Q86UY8 [extracellular] + pmet_HMR_6591 [cytosol] → 1-phosphatidyl-1D-myo-inositol-5-phosphate [cytosol] + Pi [cytosol]
   Genes: NT5DC3

71. (No6)
   2.8607e-07 prot_Q92562 [extracellular] + pmet_HMR_6591 [cytosol] → 1-phosphatidyl-1D-myo-inositol-5-phosphate [cytosol] + Pi [cytosol]
   Genes: FIG4

72. (No7)
   2.8607e-07 prot_Q8TCD5 [extracellular] + pmet_HMR_6591 [cytosol] → 1-phosphatidyl-1D-myo-inositol-5-phosphate [cytosol] + Pi [cytosol]
   Genes: NT5C

73. (No8)
   2.8607e-07 prot_Q9BX95 [extracellular] + pmet_HMR_6591 [cytosol] → 1-phosphatidyl-1D-myo-inositol-5-phosphate [cytosol] + Pi [cytosol]
   Genes: SGPP1

74. (No9)
   2.8607e-07 prot_Q05D32 [extracellular] + pmet_HMR_6591 [cytosol] → 1-phosphatidyl-1D-myo-inositol-5-phosphate [cytosol] + Pi [cytosol]
   Genes: CTDSPL2

75. (No10)
   2.8607e-07 prot_Q9Y217 [extracellular] + pmet_HMR_6591 [cytosol] → 1-phosphatidyl-1D-myo-inositol-5-phosphate [cytosol] + Pi [cytosol]
   Genes: MTMR6

76. (No11)
   2.8607e-07 prot_O75319 [extracellular] + pmet_HMR_6591 [cytosol] → 1-phosphatidyl-1D-myo-inositol-5-phosphate [cytosol] + Pi [cytosol]
   Genes: DUSP11

77. (No12)
   2.8607e-07 prot_A2A3K4 [extracellular] + pmet_HMR_6591 [cytosol] → 1-phosphatidyl-1D-myo-inositol-5-phosphate [cytosol] + Pi [cytosol]
   Genes: PTPDC1

78. (No13)
   2.8607e-07 prot_Q8NCE2 [extracellular] + pmet_HMR_6591 [cytosol] → 1-phosphatidyl-1D-myo-inositol-5-phosphate [cytosol] + Pi [cytosol]
   Genes: MTMR14

79. (No14)
   2.8607e-07 prot_O15357 [extracellular] + pmet_HMR_6591 [cytosol] → 1-phosphatidyl-1D-myo-inositol-5-phosphate [cytosol] + Pi [cytosol]
   Genes: INPPL1

80. (No15)
   0.00019841 prot_Q10713 [extracellular] + pmet_HMR_6591 [cytosol] → 1-phosphatidyl-1D-myo-inositol-5-phosphate [cytosol] + Pi [cytosol]
   Genes: PMPCA

81. (No16)
   1.712e-05 prot_Q9Y2H2 [extracellular] + pmet_HMR_6591 [cytosol] → 1-phosphatidyl-1D-myo-inositol-5-phosphate [cytosol] + Pi [cytosol]
   Genes: INPP5F

82. (No17)
   2.8607e-07 prot_Q9NPB1 [extracellular] + pmet_HMR_6591 [cytosol] → 1-phosphatidyl-1D-myo-inositol-5-phosphate [cytosol] + Pi [cytosol]
   Genes: NT5M

83. (No18)
   2.8607e-07 prot_Q8IY26 [extracellular] + pmet_HMR_6591 [cytosol] → 1-phosphatidyl-1D-myo-inositol-5-phosphate [cytosol] + Pi [cytosol]
   Genes: PLPP6

84. (No19)
   2.8607e-07 prot_Q9NTJ5 [extracellular] + pmet_HMR_6591 [cytosol] → 1-phosphatidyl-1D-myo-inositol-5-phosphate [cytosol] + Pi [cytosol]
   Genes: SACM1L

85. (No20)
   2.8607e-07 prot_Q86V88 [extracellular] + pmet_HMR_6591 [cytosol] → 1-phosphatidyl-1D-myo-inositol-5-phosphate [cytosol] + Pi [cytosol]
   Genes: MDP1

86. (arm)
   ATP + phosphatidylinositol-3,5-bisphosphate → pmet_HMR_6595  (cytosol)
   Genes: PIP5K1A or PIP5KL1 or PIP5K1C

87. (No1)
   0.00060106 prot_Q99755 [extracellular] + pmet_HMR_6595 [cytosol] → ADP [cytosol] + H+ [cytosol] + phosphatidylinositol-3,4,5-trisphosphate [cytosol]
   Genes: PIP5K1A

88. (No1)
   H2O [cytosol] + phosphatidylinositol-3,4,5-trisphosphate [cytosol] + 1.0767e-06 prot_P60484 [extracellular] → phosphatidylinositol-4,5-bisphosphate [cytosol] + Pi [cytosol]
   Genes: PTEN

89. (arm)
   ATP + phosphatidylinositol-4,5-bisphosphate → pmet_HMR_6555  (cytosol)
   Genes: (PIK3CA and PIK3R1) or PIK3CB or PIK3R2 or PIK3R3 or PIK3CD

90. (No1)
   pmet_HMR_6555 [cytosol] + 1.7361 prot_P27986 [extracellular] + 1.7361 prot_P42336 [extracellular] → ADP [cytosol] + H+ [cytosol] + phosphatidylinositol-3,4,5-trisphosphate [cytosol]
   Genes: PIK3CA and PIK3R1

91. (arm)
   H2O + phosphatidylinositol-3,4,5-trisphosphate → pmet_HMR_6557  (cytosol)
   Genes: PHPT1 or MTMR1 or MTMR2 or TNS2 or NT5DC3 or FIG4 or NT5C or SGPP1 or CTDSPL2 or MTMR6 or DUSP11 or PTPDC1 or MTMR14 or INPPL1 or PMPCA or INPP5F or NT5M or PLPP6 or SACM1L or MDP1

92. (No1)
   1.5432e-05 prot_Q9NRX4 [extracellular] + pmet_HMR_6557 [cytosol] → 1-phosphatidyl-1D-myo-inositol-3,4-bisphosphate [cytosol] + Pi [cytosol]
   Genes: PHPT1

93. (arm)
   1-phosphatidyl-1D-myo-inositol-3,4-bisphosphate + ATP → pmet_HMR_6592  (cytosol)
   Genes: PIP5K1A or PIP5KL1 or PIP5K1C

94. (No1)
   0.00060106 prot_Q99755 [extracellular] + pmet_HMR_6592 [cytosol] → ADP [cytosol] + H+ [cytosol] + phosphatidylinositol-3,4,5-trisphosphate [cytosol]
   Genes: PIP5K1A

95. (No1)
   H2O [cytosol] + phosphatidylinositol-3,4,5-trisphosphate [cytosol] + 1.0767e-06 prot_P60484 [extracellular] → phosphatidylinositol-3,5-bisphosphate [cytosol] + Pi [cytosol]
   Genes: PTEN

96. (No2)
   0.00060106 prot_Q5T9C9 [extracellular] + pmet_HMR_6592 [cytosol] → ADP [cytosol] + H+ [cytosol] + phosphatidylinositol-3,4,5-trisphosphate [cytosol]
   Genes: PIP5KL1

97. (No3)
   0.00060106 prot_O60331 [extracellular] + pmet_HMR_6592 [cytosol] → ADP [cytosol] + H+ [cytosol] + phosphatidylinositol-3,4,5-trisphosphate [cytosol]
   Genes: PIP5K1C

98. (No2)
   2.8607e-07 prot_Q13613 [extracellular] + pmet_HMR_6557 [cytosol] → 1-phosphatidyl-1D-myo-inositol-3,4-bisphosphate [cytosol] + Pi [cytosol]
   Genes: MTMR1

99. (No3)
   2.8607e-07 prot_Q13614 [extracellular] + pmet_HMR_6557 [cytosol] → 1-phosphatidyl-1D-myo-inositol-3,4-bisphosphate [cytosol] + Pi [cytosol]
   Genes: MTMR2

100. (No4)
   2.8607e-07 prot_Q63HR2 [extracellular] + pmet_HMR_6557 [cytosol] → 1-phosphatidyl-1D-myo-inositol-3,4-bisphosphate [cytosol] + Pi [cytosol]
   Genes: TNS2

101. (No5)
   2.8607e-07 prot_Q86UY8 [extracellular] + pmet_HMR_6557 [cytosol] → 1-phosphatidyl-1D-myo-inositol-3,4-bisphosphate [cytosol] + Pi [cytosol]
   Genes: NT5DC3

102. (No6)
   2.8607e-07 prot_Q92562 [extracellular] + pmet_HMR_6557 [cytosol] → 1-phosphatidyl-1D-myo-inositol-3,4-bisphosphate [cytosol] + Pi [cytosol]
   Genes: FIG4

103. (No7)
   2.8607e-07 prot_Q8TCD5 [extracellular] + pmet_HMR_6557 [cytosol] → 1-phosphatidyl-1D-myo-inositol-3,4-bisphosphate [cytosol] + Pi [cytosol]
   Genes: NT5C

104. (No8)
   2.8607e-07 prot_Q9BX95 [extracellular] + pmet_HMR_6557 [cytosol] → 1-phosphatidyl-1D-myo-inositol-3,4-bisphosphate [cytosol] + Pi [cytosol]
   Genes: SGPP1

105. (No9)
   2.8607e-07 prot_Q05D32 [extracellular] + pmet_HMR_6557 [cytosol] → 1-phosphatidyl-1D-myo-inositol-3,4-bisphosphate [cytosol] + Pi [cytosol]
   Genes: CTDSPL2

106. (No10)
   2.8607e-07 prot_Q9Y217 [extracellular] + pmet_HMR_6557 [cytosol] → 1-phosphatidyl-1D-myo-inositol-3,4-bisphosphate [cytosol] + Pi [cytosol]
   Genes: MTMR6

107. (No11)
   2.8607e-07 prot_O75319 [extracellular] + pmet_HMR_6557 [cytosol] → 1-phosphatidyl-1D-myo-inositol-3,4-bisphosphate [cytosol] + Pi [cytosol]
   Genes: DUSP11

108. (No12)
   2.8607e-07 prot_A2A3K4 [extracellular] + pmet_HMR_6557 [cytosol] → 1-phosphatidyl-1D-myo-inositol-3,4-bisphosphate [cytosol] + Pi [cytosol]
   Genes: PTPDC1

109. (No13)
   2.8607e-07 prot_Q8NCE2 [extracellular] + pmet_HMR_6557 [cytosol] → 1-phosphatidyl-1D-myo-inositol-3,4-bisphosphate [cytosol] + Pi [cytosol]
   Genes: MTMR14

110. (No14)
   2.8607e-07 prot_O15357 [extracellular] + pmet_HMR_6557 [cytosol] → 1-phosphatidyl-1D-myo-inositol-3,4-bisphosphate [cytosol] + Pi [cytosol]
   Genes: INPPL1

111. (No15)
   0.00019841 prot_Q10713 [extracellular] + pmet_HMR_6557 [cytosol] → 1-phosphatidyl-1D-myo-inositol-3,4-bisphosphate [cytosol] + Pi [cytosol]
   Genes: PMPCA

112. (No16)
   1.712e-05 prot_Q9Y2H2 [extracellular] + pmet_HMR_6557 [cytosol] → 1-phosphatidyl-1D-myo-inositol-3,4-bisphosphate [cytosol] + Pi [cytosol]
   Genes: INPP5F

113. (No17)
   2.8607e-07 prot_Q9NPB1 [extracellular] + pmet_HMR_6557 [cytosol] → 1-phosphatidyl-1D-myo-inositol-3,4-bisphosphate [cytosol] + Pi [cytosol]
   Genes: NT5M

114. (No18)
   2.8607e-07 prot_Q8IY26 [extracellular] + pmet_HMR_6557 [cytosol] → 1-phosphatidyl-1D-myo-inositol-3,4-bisphosphate [cytosol] + Pi [cytosol]
   Genes: PLPP6

115. (No19)
   2.8607e-07 prot_Q9NTJ5 [extracellular] + pmet_HMR_6557 [cytosol] → 1-phosphatidyl-1D-myo-inositol-3,4-bisphosphate [cytosol] + Pi [cytosol]
   Genes: SACM1L

116. (No20)
   2.8607e-07 prot_Q86V88 [extracellular] + pmet_HMR_6557 [cytosol] → 1-phosphatidyl-1D-myo-inositol-3,4-bisphosphate [cytosol] + Pi [cytosol]
   Genes: MDP1

117. (No2)
   pmet_HMR_6555 [cytosol] + 7.7809e-07 prot_P42338 [extracellular] → ADP [cytosol] + H+ [cytosol] + phosphatidylinositol-3,4,5-trisphosphate [cytosol]
   Genes: PIK3CB

118. (No3)
   pmet_HMR_6555 [cytosol] + 1.7361 prot_O00459 [extracellular] → ADP [cytosol] + H+ [cytosol] + phosphatidylinositol-3,4,5-trisphosphate [cytosol]
   Genes: PIK3R2

119. (No4)
   pmet_HMR_6555 [cytosol] + 1.7361 prot_Q92569 [extracellular] → ADP [cytosol] + H+ [cytosol] + phosphatidylinositol-3,4,5-trisphosphate [cytosol]
   Genes: PIK3R3

120. (No5)
   pmet_HMR_6555 [cytosol] + 7.7809e-07 prot_O00329 [extracellular] → ADP [cytosol] + H+ [cytosol] + phosphatidylinositol-3,4,5-trisphosphate [cytosol]
   Genes: PIK3CD

121. (arm)
   H2O + phosphatidylinositol-4,5-bisphosphate → pmet_HMR_6559  (cytosol)
   Genes: PLCB4 or PLCD4 or PLCG1 or PLCB2 or PLCE1 or PLCB3 or PLCL2 or PLCD3 or PLCD1 or ENSG00000197943 or PLCXD2

122. (No1)
   3.2051e-07 prot_Q15147 [extracellular] + pmet_HMR_6559 [cytosol] → 1,2-diacylglycerol-LD-PI pool [cytosol] + D-myo-inositol-1,4,5-trisphosphate [cytosol] + H+ [cytosol]
   Genes: PLCB4

123. (arm)
   D-myo-inositol-1,4,5-trisphosphate + H2O → pmet_HMR_6560  (cytosol)
   Genes: INPP5A or INPP5K

124. (No1)
   pmet_HMR_6560 [cytosol] + 9.6848e-07 prot_Q14642 [extracellular] → 1D-myo-inositol-1,4-bisphosphate [cytosol] + Pi [cytosol]
   Genes: INPP5A

125. (No1)
   1D-myo-inositol-1,4-bisphosphate [cytosol] + H2O [cytosol] + 3.0547e-05 prot_P49441 [extracellular] → 1D-myo-inositol-4-phosphate [cytosol] + Pi [cytosol]
   Genes: INPP1

126. (arm)
   1D-myo-inositol-4-phosphate + H2O → pmet_HMR_6562  (cytosol)
   Genes: BPNT2 or IMPA1 or IMPA2

127. (No1)
   1.712e-05 prot_Q9NX62 [extracellular] + pmet_HMR_6562 [cytosol] → inositol [cytosol] + Pi [cytosol]
   Genes: BPNT2

128. (No2)
   1.712e-05 prot_P29218 [extracellular] + pmet_HMR_6562 [cytosol] → inositol [cytosol] + Pi [cytosol]
   Genes: IMPA1

129. (No3)
   1.712e-05 prot_O14732 [extracellular] + pmet_HMR_6562 [cytosol] → inositol [cytosol] + Pi [cytosol]
   Genes: IMPA2

130. (No2)
   pmet_HMR_6560 [cytosol] + 9.6848e-07 prot_Q9BT40 [extracellular] → 1D-myo-inositol-1,4-bisphosphate [cytosol] + Pi [cytosol]
   Genes: INPP5K

131. (arm)
   ATP + D-myo-inositol-1,4,5-trisphosphate → pmet_HMR_6563  (cytosol)
   Genes: ITPKC or ITPKA or ITPKB

132. (No1)
   pmet_HMR_6563 [cytosol] + 0.00025253 prot_Q96DU7 [extracellular] → 1D-myo-inositol-1,3,4,5-tetrakisphosphate [cytosol] + ADP [cytosol] + H+ [cytosol]
   Genes: ITPKC

133. (No1)
   1D-myo-inositol-1,3,4,5-tetrakisphosphate [cytosol] + H2O [cytosol] + 0.026455 prot_Q9UNW1 [extracellular] → D-myo-inositol-1,4,5-trisphosphate [cytosol] + Pi [cytosol]
   Genes: MINPP1

134. (No1)
   ATP [cytosol] + D-myo-inositol-1,4,5-trisphosphate [cytosol] + 0.00014119 prot_Q8NFU5 [extracellular] → 1D-myo-inositol-1,4,5,6-tetrakisphosphate [cytosol] + ADP [cytosol] + H+ [cytosol]
   Genes: IPMK

135. (No1)
   1D-myo-inositol-1,4,5,6-tetrakisphosphate [cytosol] + ATP [cytosol] + 0.00014119 prot_Q8NFU5 [extracellular] → 1D-myo-inositol-1,3,4,5,6-pentakisphosphate [cytosol] + ADP [cytosol] + H+ [cytosol]
   Genes: IPMK

136. (No1)
   1D-myo-inositol-1,3,4,5,6-pentakisphosphate [cytosol] + ATP [cytosol] + 0.00037844 prot_Q9H8X2 [extracellular] → ADP [cytosol] + H+ [cytosol] + myo-inositol-hexakisphosphate [cytosol]
   Genes: IPPK

137. (arm)
   ATP + myo-inositol-hexakisphosphate → pmet_HMR_7652  (cytosol)
   Genes: IP6K2 or PPIP5K2 or PPIP5K1 or IP6K1

138. (No1)
   pmet_HMR_7652 [cytosol] + 0.0092593 prot_Q9UHH9 [extracellular] → 5-pp-inspP5 [cytosol] + ADP [cytosol]
   Genes: IP6K2

139. (arm)
   5-pp-inspP5 + H2O → pmet_HMR_7655  (cytosol)
   Genes: NUDT4 or NUDT11 or NUDT3

140. (No1)
   pmet_HMR_7655 [cytosol] + 1.1574e-06 prot_Q9NZJ9 [extracellular] → H+ [cytosol] + myo-inositol-hexakisphosphate [cytosol] + Pi [cytosol]
   Genes: NUDT4

141. (No2)
   pmet_HMR_7655 [cytosol] + 0.00034722 prot_Q96G61 [extracellular] → H+ [cytosol] + myo-inositol-hexakisphosphate [cytosol] + Pi [cytosol]
   Genes: NUDT11

142. (No3)
   pmet_HMR_7655 [cytosol] + 1.1574e-06 prot_O95989 [extracellular] → H+ [cytosol] + myo-inositol-hexakisphosphate [cytosol] + Pi [cytosol]
   Genes: NUDT3

143. (arm)
   5-pp-inspP5 + ATP → pmet_HMR_7656  (cytosol)
   Genes: PPIP5K2 or PPIP5K1

144. (No1)
   7.3099e-06 prot_O43314 [extracellular] + pmet_HMR_7656 [cytosol] → 1D-myo-inositol-bisdiphosphate-tetrakisphosphate [cytosol] + ADP [cytosol]
   Genes: PPIP5K2

145. (arm)
   1D-myo-inositol-bisdiphosphate-tetrakisphosphate + 2 H2O → pmet_HMR_8835  (cytosol)
   Genes: IP6K2 or PPIP5K2 or PPIP5K1 or IP6K1

146. (No1)
   0.0092593 prot_Q9UHH9 [extracellular] + pmet_HMR_8835 [cytosol] → 1D-myo-inositol-1,3,4,5,6-pentakisphosphate [cytosol] + H+ [cytosol] + Pi [cytosol] + PPi [cytosol]
   Genes: IP6K2

147. (No1)
   1D-myo-inositol-1,3,4,5,6-pentakisphosphate [cytosol] + H2O [cytosol] + 0.00014119 prot_Q8NFU5 [extracellular] → 1D-myo-inositol-1,4,5,6-tetrakisphosphate [cytosol] + Pi [cytosol]
   Genes: IPMK

148. (No2)
   7.3099e-06 prot_O43314 [extracellular] + pmet_HMR_8835 [cytosol] → 1D-myo-inositol-1,3,4,5,6-pentakisphosphate [cytosol] + H+ [cytosol] + Pi [cytosol] + PPi [cytosol]
   Genes: PPIP5K2

149. (No3)
   7.3099e-06 prot_Q6PFW1 [extracellular] + pmet_HMR_8835 [cytosol] → 1D-myo-inositol-1,3,4,5,6-pentakisphosphate [cytosol] + H+ [cytosol] + Pi [cytosol] + PPi [cytosol]
   Genes: PPIP5K1

150. (No4)
   0.0092593 prot_Q92551 [extracellular] + pmet_HMR_8835 [cytosol] → 1D-myo-inositol-1,3,4,5,6-pentakisphosphate [cytosol] + H+ [cytosol] + Pi [cytosol] + PPi [cytosol]
   Genes: IP6K1

151. (No2)
   7.3099e-06 prot_Q6PFW1 [extracellular] + pmet_HMR_7656 [cytosol] → 1D-myo-inositol-bisdiphosphate-tetrakisphosphate [cytosol] + ADP [cytosol]
   Genes: PPIP5K1

152. (No2)
   pmet_HMR_7652 [cytosol] + 7.3099e-06 prot_O43314 [extracellular] → 5-pp-inspP5 [cytosol] + ADP [cytosol]
   Genes: PPIP5K2

153. (No3)
   pmet_HMR_7652 [cytosol] + 7.3099e-06 prot_Q6PFW1 [extracellular] → 5-pp-inspP5 [cytosol] + ADP [cytosol]
   Genes: PPIP5K1

154. (No4)
   pmet_HMR_7652 [cytosol] + 0.0092593 prot_Q92551 [extracellular] → 5-pp-inspP5 [cytosol] + ADP [cytosol]
   Genes: IP6K1

155. (arm)
   1D-myo-inositol-1,3,4,5-tetrakisphosphate + H2O → pmet_HMR_6565  (cytosol)
   Genes: INPP5A or INPP5K

156. (No1)
   9.6848e-07 prot_Q14642 [extracellular] + pmet_HMR_6565 [cytosol] → 1D-myo-inositol-1,3,4-trisphosphate [cytosol] + Pi [cytosol]
   Genes: INPP5A

157. (No1)
   1D-myo-inositol-1,3,4-trisphosphate [cytosol] + ATP [cytosol] + 7.7809e-07 prot_Q13572 [extracellular] → 1D-myo-inositol-1,3,4,5-tetrakisphosphate [cytosol] + ADP [cytosol] + H+ [cytosol]
   Genes: ITPK1

158. (No1)
   1D-myo-inositol-1,3,4-trisphosphate [cytosol] + ATP [cytosol] + 7.7809e-07 prot_Q13572 [extracellular] → 1D-myo-inositol-1,3,4,6-tetrakisphosphate [cytosol] + ADP [cytosol] + H+ [cytosol]
   Genes: ITPK1

159. (No1)
   1D-myo-inositol-1,3,4,6-tetrakisphosphate [cytosol] + ATP [cytosol] + 0.00014119 prot_Q8NFU5 [extracellular] → 1D-myo-inositol-1,3,4,5,6-pentakisphosphate [cytosol] + ADP [cytosol] + H+ [cytosol]
   Genes: IPMK

160. (No1)
   1D-myo-inositol-1,3,4-trisphosphate [cytosol] + H2O [cytosol] + 3.0547e-05 prot_P49441 [extracellular] → 1D-myo-inositol-3,4-bisphosphate [cytosol] + Pi [cytosol]
   Genes: INPP1

161. (arm)
   1D-myo-inositol-3,4-bisphosphate + H2O → pmet_HMR_6570  (cytosol)
   Genes: INPP4A or INPP4B

162. (No1)
   2.8607e-07 prot_Q96PE3 [extracellular] + pmet_HMR_6570 [cytosol] → 1D-myo-inositol-3-phosphate [cytosol] + Pi [cytosol]
   Genes: INPP4A